Metabolic pathways - Pseudocitrobacter corydidari (part 5 of 11)
KEGG pathway psgc01100
Organism: Pseudocitrobacter corydidari (Prokaryotes > Bacteria > Enterobacteria > Pseudocitrobacter)
The steps and any description are KEGG's general ones. This genome's genes are matched to them by orthology.

GABA biosynthesis, prokaryotes, putrescine => GABA (module M00136, complete in this genome)
3) gamma-Glutamyl-gamma-aminobutyraldehyde <=> 4-(L-gamma-Glutamylamino)butanoate. gamma-Glutamyl-gamma-aminobutyraldehyde + NAD+ + H2O <=> 4-(L-gamma-Glutamylamino)butanoate + NADH + H+ (R07417, EC 1.2.1.99). Catalysed by 4-(gamma-glutamylamino)butanal dehydrogenase: puuC (G163CM_17480). Alternatively: gamma-Glutamyl-gamma-aminobutyraldehyde + NADP+ + H2O <=> 4-(L-gamma-Glutamylamino)butanoate + NADPH + H+ (R07418, EC 1.2.1.99). Catalysed by 4-(gamma-glutamylamino)butanal dehydrogenase: puuC.
4) 4-(L-gamma-Glutamylamino)butanoate <=> 4-Aminobutanoate. 4-(L-gamma-Glutamylamino)butanoate + H2O <=> 4-Aminobutanoate + L-Glutamate (R07419, EC 3.5.1.94). Catalysed by gamma-glutamyl-gamma-aminobutyrate hydrolase: puuD (G163CM_17500).

Glucuronate degradation, glucuronate => pyruvate + glyceraldehyde-3P (module M00061, complete in this genome)
1) D-Glucuronate <=> D-Fructuronate (R01482, EC 5.3.1.12). Catalysed by glucuronate isomerase: uxaC (G163CM_42090).
2) D-Fructuronate <=> D-Mannonate. D-Mannonate + NAD+ <=> D-Fructuronate + NADH + H+ (R02454, EC 1.1.1.57). Catalysed by fructuronate reductase: por_2 (G163CM_12720).
3) D-Mannonate <=> 2-Dehydro-3-deoxy-D-gluconate. D-Mannonate <=> 2-Dehydro-3-deoxy-D-gluconate + H2O (R05606, EC 4.2.1.8). Catalysed by mannonate dehydratase: uxuA (G163CM_04420); mannonate dehydratase: G163CM_12760.
4) 2-Dehydro-3-deoxy-D-gluconate <=> 2-Dehydro-3-deoxy-6-phospho-D-gluconate. ATP + 2-Dehydro-3-deoxy-D-gluconate <=> ADP + 2-Dehydro-3-deoxy-6-phospho-D-gluconate (R01541, EC 2.7.1.45). Catalysed by 2-dehydro-3-deoxygluconokinase: kdgK_1 (G163CM_37830), kdgK_2 (G163CM_38150).
5) 2-Dehydro-3-deoxy-6-phospho-D-gluconate <=> Pyruvate + D-Glyceraldehyde 3-phosphate. 2-Dehydro-3-deoxy-6-phospho-D-gluconate <=> D-Glyceraldehyde 3-phosphate + Pyruvate (R05605, EC 4.1.2.14). Catalysed by 2-dehydro-3-deoxyphosphogluconate aldolase / (4S)-4-hydroxy-2-oxoglutarate aldolase: eda (G163CM_08190).

ADP-LDmanHep biosynthesis, sedoheptulose-7P => ADP-LDmanHep (module M00064, complete in this genome)
1) Sedoheptulose 7-phosphate <=> D-glycero-beta-D-manno-Heptose 7-phosphate (R05645, EC 5.3.1.28). Catalysed by D-sedoheptulose 7-phosphate isomerase: gmhA (G163CM_26780).
2) D-glycero-beta-D-manno-Heptose 7-phosphate <=> D-glycero-beta-D-manno-Heptose 1,7-bisphosphate. ATP + D-glycero-beta-D-manno-Heptose 7-phosphate <=> ADP + D-glycero-beta-D-manno-Heptose 1,7-bisphosphate (R05646, EC 2.7.1.167). Catalysed by D-beta-D-heptose 7-phosphate kinase / D-beta-D-heptose 1-phosphate adenosyltransferase: hldE (G163CM_42560).
3) D-glycero-beta-D-manno-Heptose 1,7-bisphosphate <=> D-glycero-beta-D-manno-Heptose 1-phosphate. D-glycero-beta-D-manno-Heptose 1,7-bisphosphate + H2O <=> D-glycero-beta-D-manno-Heptose 1-phosphate + Orthophosphate (R05647, EC 3.1.3.82). Catalysed by D-glycero-D-manno-heptose 1,7-bisphosphate phosphatase: gmhB (G163CM_26990).
4) D-glycero-beta-D-manno-Heptose 1-phosphate <=> ADP-D-glycero-beta-D-manno-heptose. ATP + D-glycero-beta-D-manno-Heptose 1-phosphate <=> Diphosphate + ADP-D-glycero-beta-D-manno-heptose (R05644, EC 2.7.7.70). Catalysed by D-beta-D-heptose 7-phosphate kinase / D-beta-D-heptose 1-phosphate adenosyltransferase: hldE.
5) ADP-D-glycero-beta-D-manno-heptose <=> ADP-L-glycero-beta-D-manno-heptose (R05176, EC 5.1.3.20). Catalysed by ADP-L-glycero-D-manno-heptose 6-epimerase: hldD (G163CM_37140).

Pantothenate biosynthesis, valine/L-aspartate => pantothenate (module M00119, complete in this genome)
1) L-Valine <=> 3-Methyl-2-oxobutanoic acid. Reaction R01214 (ilvE), as in step 5 of module M00019.
2) 3-Methyl-2-oxobutanoic acid <=> 2-Dehydropantoate. 5,10-Methylenetetrahydrofolate + 3-Methyl-2-oxobutanoic acid + H2O <=> Tetrahydrofolate + 2-Dehydropantoate (R01226, EC 2.1.2.11). Catalysed by 3-methyl-2-oxobutanoate hydroxymethyltransferase: panB (G163CM_27650).
3) 2-Dehydropantoate <=> (R)-Pantoate. (R)-Pantoate + NADP+ <=> 2-Dehydropantoate + NADPH + H+ (R02472, EC 1.1.1.169). Catalysed by 2-dehydropantoate 2-reductase: panE_1 (G163CM_01040), panE_2 (G163CM_24310).
4) New starting compound: L-Aspartate <=> beta-Alanine. L-Aspartate <=> beta-Alanine + CO2 (R00489, EC 4.1.1.11). Catalysed by aspartate 1-decarboxylase: panD (G163CM_27680).
5) (R)-Pantoate + beta-Alanine <=> Pantothenate. ATP + (R)-Pantoate + beta-Alanine <=> AMP + Diphosphate + Pantothenate (R02473, EC 6.3.2.1). Catalysed by pantoate--beta-alanine ligase: panC (G163CM_27660).

Coenzyme A biosynthesis, pantothenate => CoA (module M00120, complete in this genome)
1) Pantothenate <=> D-4'-Phosphopantothenate. ATP + Pantothenate <=> ADP + D-4'-Phosphopantothenate (R03018, EC 2.7.1.33). Catalysed by type I pantothenate kinase: coaA (G163CM_33520).
2) D-4'-Phosphopantothenate <=> (R)-4'-Phosphopantothenoyl-L-cysteine. CTP + D-4'-Phosphopantothenate + L-Cysteine <=> CMP + Diphosphate + (R)-4'-Phosphopantothenoyl-L-cysteine (R04231, EC 6.3.2.5). Catalysed by phosphopantothenoylcysteine decarboxylase / phosphopantothenate---cysteine ligase: coaBC (G163CM_36950).
3) (R)-4'-Phosphopantothenoyl-L-cysteine <=> Pantetheine 4'-phosphate. (R)-4'-Phosphopantothenoyl-L-cysteine <=> Pantetheine 4'-phosphate + CO2 (R03269, EC 4.1.1.36). Catalysed by phosphopantothenoylcysteine decarboxylase / phosphopantothenate---cysteine ligase: coaBC.
4) Pantetheine 4'-phosphate <=> Dephospho-CoA. ATP + Pantetheine 4'-phosphate <=> Diphosphate + Dephospho-CoA (R03035, EC 2.7.7.3). Catalysed by pantetheine-phosphate adenylyltransferase: coaD (G163CM_37000).
5) Dephospho-CoA <=> CoA. ATP + Dephospho-CoA <=> ADP + CoA (R00130, EC 2.7.1.24). Catalysed by dephospho-CoA kinase: coaE (G163CM_27980).

Biotin biosynthesis, pimeloyl-ACP/CoA => biotin (module M00123, complete in this genome)
1) Pimeloyl-[acyl-carrier protein] <=> 8-Amino-7-oxononanoate. Pimeloyl-[acyl-carrier protein] + L-Alanine <=> 8-Amino-7-oxononanoate + Acyl-carrier protein + CO2 (R10124, EC 2.3.1.47). Catalysed by 8-amino-7-oxononanoate synthase: bioF (G163CM_20690), G163CM_31840.
2) New starting compound: Pimeloyl-CoA <=> 8-Amino-7-oxononanoate. Pimeloyl-CoA + L-Alanine <=> 8-Amino-7-oxononanoate + CoA + CO2 (R03210, EC 2.3.1.47). Catalysed by 8-amino-7-oxononanoate synthase: bioF, G163CM_31840.
3) 8-Amino-7-oxononanoate <=> 7,8-Diaminononanoate. S-Adenosyl-L-methionine + 8-Amino-7-oxononanoate <=> S-Adenosyl-4-methylthio-2-oxobutanoate + 7,8-Diaminononanoate (R03231, EC 2.6.1.62). Catalysed by adenosylmethionine---8-amino-7-oxononanoate aminotransferase: bioA (G163CM_20710).
4) 7,8-Diaminononanoate <=> Dethiobiotin. ATP + 7,8-Diaminononanoate + CO2 <=> ADP + Orthophosphate + Dethiobiotin (R03182, EC 6.3.3.3). Catalysed by dethiobiotin synthetase: bioD1_1 (G163CM_12990), bioD1_2 (G163CM_20670).
5) Dethiobiotin <=> Biotin. Dethiobiotin + Sulfur donor + 2 S-Adenosyl-L-methionine + 2 e- + 2 H+ <=> Biotin + 2 L-Methionine + 2 5'-Deoxyadenosine (R01078, EC 2.8.1.6). Catalysed by biotin synthase: bioB (G163CM_20700).

Homoprotocatechuate degradation, homoprotocatechuate => 2-oxohept-3-enedioate (module M00533, complete in this genome)
1) 3,4-Dihydroxyphenylacetate <=> 2-Hydroxy-5-carboxymethylmuconate semialdehyde. 3,4-Dihydroxyphenylacetate + Oxygen <=> 2-Hydroxy-5-carboxymethylmuconate semialdehyde (R03303, EC 1.13.11.15). Catalysed by 3,4-dihydroxyphenylacetate 2,3-dioxygenase: hpcB (G163CM_29760).
2) 2-Hydroxy-5-carboxymethylmuconate semialdehyde <=> 5-Carboxymethyl-2-hydroxymuconate. 2-Hydroxy-5-carboxymethylmuconate semialdehyde + NAD+ + H2O <=> 5-Carboxymethyl-2-hydroxymuconate + NADH + H+ (R04418, EC 1.2.1.60). Catalysed by 5-carboxymethyl-2-hydroxymuconic-semialdehyde dehydrogenase: betB_2 (G163CM_29750).
3) 5-Carboxymethyl-2-hydroxymuconate <=> 5-Carboxy-2-oxohept-3-enedioate (R04379, EC 5.3.3.10). Catalysed by 5-carboxymethyl-2-hydroxymuconate isomerase: hpcD (G163CM_29770).
4) 5-Carboxy-2-oxohept-3-enedioate <=> 2-Hydroxyhepta-2,4-dienedioate. 5-Carboxy-2-oxohept-3-enedioate <=> 2-Hydroxyhepta-2,4-dienedioate + CO2 (R04380, EC 4.1.1.68). Catalysed by 5-oxopent-3-ene-1,2,5-tricarboxylate decarboxylase / 2-hydroxyhepta-2,4-diene-1,7-dioate isomerase: hpcE (G163CM_29740).
5) 2-Hydroxyhepta-2,4-dienedioate <=> 2-Oxohept-3-enedioate. 2-Oxohept-3-enedioate <=> 2-Hydroxyhepta-2,4-dienedioate (R04134, EC 5.3.3.-). Catalysed by 5-oxopent-3-ene-1,2,5-tricarboxylate decarboxylase / 2-hydroxyhepta-2,4-diene-1,7-dioate isomerase: hpcE.

Ascorbate degradation, ascorbate => D-xylulose-5P (module M00550, complete in this genome)
1) Ascorbate <=> L-Ascorbate 6-phosphate. Protein N(pi)-phospho-L-histidine + Ascorbate <=> Protein histidine + L-Ascorbate 6-phosphate (R07671, EC 2.7.1.194). Catalysed by ascorbate PTS system EIIA or EIIAB component: ulaC_1 (G163CM_31060), ulaC_2 (G163CM_32420); ascorbate PTS system EIIB component: ulaB (G163CM_31070), G163CM_32430; ascorbate PTS system EIIC component: ulaA_1 (G163CM_31080), ulaA_2 (G163CM_32440).
2) L-Ascorbate 6-phosphate <=> 3-Dehydro-L-gulonate 6-phosphate. L-Ascorbate 6-phosphate + H2O <=> 3-Dehydro-L-gulonate 6-phosphate (R07677, EC 3.1.1.-). Catalysed by L-ascorbate 6-phosphate lactonase: ulaG (G163CM_31090).
3) 3-Dehydro-L-gulonate 6-phosphate <=> L-Xylulose 5-phosphate. 3-Dehydro-L-gulonate 6-phosphate + H+ <=> L-Xylulose 5-phosphate + CO2 (R07125, EC 4.1.1.85). Catalysed by 3-dehydro-L-gulonate-6-phosphate decarboxylase: ulaD (G163CM_31050), sgbH (G163CM_37500).
4) L-Xylulose 5-phosphate <=> L-Ribulose 5-phosphate. L-Ribulose 5-phosphate <=> L-Xylulose 5-phosphate (R03244, EC 5.1.3.22). Catalysed by L-ribulose-5-phosphate 3-epimerase: ulaE_1 (G163CM_31040), ulaE_2 (G163CM_37490).
5) L-Ribulose 5-phosphate <=> D-Xylulose 5-phosphate (R05850, EC 5.1.3.4). Catalysed by L-ribulose-5-phosphate 4-epimerase: araD (G163CM_28380), ulaF (G163CM_31030), sgbE (G163CM_37480).

Galacturonate degradation, bacteria, galacturonate => pyruvate + glyceraldehyde-3P (module M00631, complete in this genome)
1) D-Galacturonate <=> D-Tagaturonate (R01983, EC 5.3.1.12). Catalysed by glucuronate isomerase: uxaC.
2) D-Tagaturonate <=> D-Altronate. D-Altronate + NAD+ <=> D-Tagaturonate + NADH + H+ (R02555, EC 1.1.1.58). Catalysed by tagaturonate reductase: uxaB (G163CM_12390).
3) D-Altronate <=> 2-Dehydro-3-deoxy-D-gluconate. D-Altronate <=> 2-Dehydro-3-deoxy-D-gluconate + H2O (R01540, EC 4.2.1.7). Catalysed by altronate hydrolase: uxaA (G163CM_42100).
4) 2-Dehydro-3-deoxy-D-gluconate <=> 2-Dehydro-3-deoxy-6-phospho-D-gluconate. Reaction R01541 (kdgK_1, kdgK_2), as in step 4 of module M00061.
5) 2-Dehydro-3-deoxy-6-phospho-D-gluconate <=> Pyruvate + D-Glyceraldehyde 3-phosphate. Reaction R05605 (eda), as in step 5 of module M00061.

Arginine succinyltransferase pathway, arginine => glutamate (module M00879, complete in this genome)
1) L-Arginine <=> N2-Succinyl-L-arginine. Succinyl-CoA + L-Arginine <=> CoA + N2-Succinyl-L-arginine (R00832, EC 2.3.1.109). Catalysed by arginine N-succinyltransferase: astA (G163CM_15210).
2) N2-Succinyl-L-arginine <=> N2-Succinyl-L-ornithine. N2-Succinyl-L-arginine + 2 H2O <=> N2-Succinyl-L-ornithine + CO2 + 2 Ammonia (R04189, EC 3.5.3.23). Catalysed by succinylarginine dihydrolase: astB (G163CM_15190).
3) N2-Succinyl-L-ornithine <=> N-Succinyl-L-glutamate 5-semialdehyde. N2-Succinyl-L-ornithine + 2-Oxoglutarate <=> N-Succinyl-L-glutamate 5-semialdehyde + L-Glutamate (R04217, EC 2.6.1.81). Catalysed by succinylornithine aminotransferase: astC (G163CM_15220).
4) N-Succinyl-L-glutamate 5-semialdehyde <=> N-Succinyl-L-glutamate. N-Succinyl-L-glutamate 5-semialdehyde + NAD+ + H2O <=> N-Succinyl-L-glutamate + NADH + H+ (R05049, EC 1.2.1.71). Catalysed by succinylglutamic semialdehyde dehydrogenase: astD (G163CM_15200).
5) N-Succinyl-L-glutamate <=> L-Glutamate. N-Succinyl-L-glutamate + H2O <=> L-Glutamate + Succinate (R00411, EC 3.5.1.96). Catalysed by succinylglutamate desuccinylase: astE (G163CM_15180).

Molybdenum cofactor biosynthesis, GTP => molybdenum cofactor (module M00880, complete in this genome)
1) GTP <=> (8S)-3',8-Cyclo-7,8-dihydroguanosine 5'-triphosphate. GTP + S-Adenosyl-L-methionine + Reduced acceptor <=> (8S)-3',8-Cyclo-7,8-dihydroguanosine 5'-triphosphate + 5'-Deoxyadenosine + L-Methionine + Acceptor (R09394, EC 4.1.99.22). Catalysed by GTP 3',8-cyclase: moaA (G163CM_20600).
2) (8S)-3',8-Cyclo-7,8-dihydroguanosine 5'-triphosphate <=> Precursor Z. (8S)-3',8-Cyclo-7,8-dihydroguanosine 5'-triphosphate + H2O <=> Precursor Z + Diphosphate (R11372, EC 4.6.1.17). Catalysed by cyclic pyranopterin monophosphate synthase: moaC (G163CM_20580).
3) Precursor Z <=> Molybdopterin. Precursor Z + 2 Thiocarboxy-[sulfur-carrier protein] <=> Molybdopterin + 2 Sulfur-carrier protein (R09395, EC 2.8.1.12). Catalysed by molybdopterin synthase catalytic subunit: moaE (G163CM_20560).
4) Molybdopterin <=> Adenylated molybdopterin. ATP + Molybdopterin <=> Diphosphate + Adenylated molybdopterin (R09726, EC 2.7.7.75). Catalysed by molybdopterin adenylyltransferase: moaB (G163CM_20590); molybdopterin adenylyltransferase: mog (G163CM_28990).
5) Adenylated molybdopterin <=> Molybdoenzyme molybdenum cofactor. Adenylated molybdopterin + Molybdate <=> Molybdoenzyme molybdenum cofactor + AMP + H2O (R09735, EC 2.10.1.1). Catalysed by molybdopterin molybdotransferase: moeA (G163CM_19800).

Adenine ribonucleotide biosynthesis, IMP => ADP,ATP (module M00049, complete in this genome)
1) IMP <=> N6-(1,2-Dicarboxyethyl)-AMP. GTP + IMP + L-Aspartate <=> GDP + Orthophosphate + N6-(1,2-Dicarboxyethyl)-AMP (R01135, EC 6.3.4.4). Catalysed by adenylosuccinate synthase: purA (G163CM_31180).
2) N6-(1,2-Dicarboxyethyl)-AMP <=> AMP. N6-(1,2-Dicarboxyethyl)-AMP <=> Fumarate + AMP (R01083, EC 4.3.2.2). Catalysed by adenylosuccinate lyase: purB_2.
3) AMP <=> ADP. ATP + AMP <=> 2 ADP (R00127, EC 2.7.4.3). Catalysed by adenylate kinase: adk (G163CM_23560).
4) ADP <=> ATP. ATP + NDP <=> ADP + Nucleoside triphosphate (R00331, EC 2.7.4.6). Catalysed by nucleoside-diphosphate kinase: ndk.

Polyamine biosynthesis, arginine => agmatine => putrescine => spermidine (module M00133, complete in this genome)
1) L-Arginine <=> Agmatine. L-Arginine <=> Agmatine + CO2 (R00566, EC 4.1.1.19). Catalysed by arginine decarboxylase: speA (G163CM_43790).
2) Agmatine <=> Putrescine. Agmatine + H2O <=> Putrescine + Urea (R01157, EC 3.5.3.11). Catalysed by agmatinase: speB (G163CM_43800).
3) New starting compound: S-Adenosyl-L-methionine <=> S-Adenosylmethioninamine. S-Adenosyl-L-methionine + H+ <=> S-Adenosylmethioninamine + CO2 (R00178, EC 4.1.1.50). Catalysed by S-adenosylmethionine decarboxylase: speD (G163CM_27790).
4) S-Adenosylmethioninamine + Putrescine <=> Spermidine. S-Adenosylmethioninamine + Putrescine <=> 5'-Methylthioadenosine + Spermidine (R01920, EC 2.5.1.16). Catalysed by spermidine synthase: speE (G163CM_27780).

CMP-KDO biosynthesis, ribulose-5P => CMP-KDO (module M00063, complete in this genome)
1) D-Ribulose 5-phosphate <=> D-Arabinose 5-phosphate. D-Arabinose 5-phosphate <=> D-Ribulose 5-phosphate (R01530, EC 5.3.1.13). Catalysed by arabinose-5-phosphate isomerase: kdsD (G163CM_41180).
2) D-Arabinose 5-phosphate <=> 3-Deoxy-D-manno-octulosonate 8-phosphate. 3-Deoxy-D-manno-octulosonate 8-phosphate + Orthophosphate <=> Phosphoenolpyruvate + D-Arabinose 5-phosphate + H2O (R03254, EC 2.5.1.55). Catalysed by 2-dehydro-3-deoxyphosphooctonate aldolase (KDO 8-P synthase): kdsA (G163CM_09130).
3) 3-Deoxy-D-manno-octulosonate 8-phosphate <=> 3-Deoxy-D-manno-octulosonate. 3-Deoxy-D-manno-octulosonate 8-phosphate + H2O <=> 3-Deoxy-D-manno-octulosonate + Orthophosphate (R03350, EC 3.1.3.45). Catalysed by 3-deoxy-D-manno-octulosonate 8-phosphate phosphatase (KDO 8-P phosphatase): kdsC (G163CM_41170).
4) 3-Deoxy-D-manno-octulosonate <=> CMP-3-deoxy-D-manno-octulosonate. CTP + 3-Deoxy-D-manno-octulosonate <=> Diphosphate + CMP-3-deoxy-D-manno-octulosonate (R03351, EC 2.7.7.38). Catalysed by 3-deoxy-manno-octulosonate cytidylyltransferase (CMP-KDO synthetase): kdsB (G163CM_18750).

Assimilatory sulfate reduction, sulfate => H2S (module M00176, complete in this genome)
1) Sulfate <=> Adenylyl sulfate. ATP + Sulfate <=> Diphosphate + Adenylyl sulfate (R00529, EC 2.7.7.4). Catalysed by sulfate adenylyltransferase subunit 1: cysN (G163CM_45710); sulfate adenylyltransferase subunit 2: cysD (G163CM_45700).
2) Adenylyl sulfate <=> 3'-Phosphoadenylyl sulfate. ATP + Adenylyl sulfate <=> ADP + 3'-Phosphoadenylyl sulfate (R00509, EC 2.7.1.25). Catalysed by adenylylsulfate kinase: cysC (G163CM_45720).
3) 3'-Phosphoadenylyl sulfate <=> Sulfite. Thioredoxin + 3'-Phosphoadenylyl sulfate <=> Thioredoxin disulfide + Sulfite + Adenosine 3',5'-bisphosphate (R02021, EC 1.8.4.8). Catalysed by phosphoadenosine phosphosulfate reductase: cysH (G163CM_45660).
4) Sulfite <=> Hydrogen sulfide. Hydrogen sulfide + 3 NADP+ + 3 H2O <=> Sulfite + 3 NADPH + 3 H+ (R00858, EC 1.8.1.2). Catalysed by sulfite reductase (NADPH) flavoprotein alpha-component: cysJ (G163CM_45640); sulfite reductase (NADPH) hemoprotein beta-component: cysI (G163CM_45650).

Glycine cleavage system (module M00621, complete in this genome)
1) Glycine + Lipoylprotein <=> [Protein]-S8-aminomethyldihydrolipoyllysine + CO2 (R03425, EC 1.4.4.2). Catalysed by glycine cleavage system P protein (glycine dehydrogenase): gcvP (G163CM_44290).
2) [Protein]-S8-aminomethyldihydrolipoyllysine + Tetrahydrofolate <=> Dihydrolipoylprotein + 5,10-Methylenetetrahydrofolate + Ammonia (R04125, EC 2.1.2.10). Catalysed by glycine cleavage system T protein (aminomethyltransferase): gcvT (G163CM_44270).
3) Dihydrolipoylprotein <=> Lipoylprotein. Dihydrolipoylprotein + NAD+ <=> Lipoylprotein + NADH + H+ (R03815, EC 1.8.1.4). Catalysed by dihydrolipoyl dehydrogenase: lpdA.
4) From the substrate of step 2: Glycine + Tetrahydrofolate <=> Ammonia + 5,10-Methylenetetrahydrofolate. Glycine + Tetrahydrofolate + NAD+ <=> 5,10-Methylenetetrahydrofolate + Ammonia + CO2 + NADH + H+ (R01221, EC 1.4.1.27). Catalysed by glycine cleavage system P protein (glycine dehydrogenase): gcvP; dihydrolipoyl dehydrogenase: lpdA; glycine cleavage system T protein (aminomethyltransferase): gcvT; glycine cleavage system H protein: gcvH (G163CM_44280).

Galactose degradation, Leloir pathway, galactose => alpha-D-glucose-1P (module M00632, complete in this genome)
1) D-Galactose <=> alpha-D-Galactose (R10619, EC 5.1.3.3). Catalysed by aldose 1-epimerase: galM (G163CM_20880).
2) alpha-D-Galactose <=> alpha-D-Galactose 1-phosphate. ATP + alpha-D-Galactose <=> ADP + alpha-D-Galactose 1-phosphate (R01092, EC 2.7.1.6). Catalysed by galactokinase: galK (G163CM_20870).
3) alpha-D-Galactose 1-phosphate + UDP-glucose <=> UDP-alpha-D-galactose + D-Glucose 1-phosphate. UDP-glucose + alpha-D-Galactose 1-phosphate <=> D-Glucose 1-phosphate + UDP-alpha-D-galactose (R00955, EC 2.7.7.12). Catalysed by UDPglucose--hexose-1-phosphate uridylyltransferase: galT (G163CM_20860).
4) UDP-alpha-D-galactose <=> UDP-glucose. UDP-glucose <=> UDP-alpha-D-galactose (R00291, EC 5.1.3.2). Catalysed by UDP-glucose 4-epimerase: galE (G163CM_20850).

Catechol ortho-cleavage, catechol => 3-oxoadipate (module M00568, complete in this genome)
1) Catechol <=> cis,cis-Muconate. Catechol + Oxygen <=> cis,cis-Muconate (R00817, EC 1.13.11.1). Catalysed by catechol 1,2-dioxygenase: catA_1 (G163CM_02960), catA_2 (G163CM_11610).
2) cis,cis-Muconate <=> (S)-5-Oxo-2,5-dihydrofuran-2-acetate (R06989, EC 5.5.1.1). Catalysed by muconate cycloisomerase: catB (G163CM_11590).
3) (S)-5-Oxo-2,5-dihydrofuran-2-acetate <=> 2-Oxo-2,3-dihydrofuran-5-acetate (R06990, EC 5.3.3.4). Catalysed by muconolactone D-isomerase: catC (G163CM_11600).
4) 2-Oxo-2,3-dihydrofuran-5-acetate <=> 3-Oxoadipate. 2-Oxo-2,3-dihydrofuran-5-acetate + H2O <=> 3-Oxoadipate (R02991, EC 3.1.1.24). Catalysed by 3-oxoadipate enol-lactonase: catD (G163CM_11150).

Leucine biosynthesis, 2-oxoisovalerate => 2-oxoisocaproate (module M00432, complete in this genome)
1) 3-Methyl-2-oxobutanoic acid + Acetyl-CoA <=> alpha-Isopropylmalate. alpha-Isopropylmalate + CoA <=> Acetyl-CoA + 3-Methyl-2-oxobutanoic acid + H2O (R01213, EC 2.3.3.13). Catalysed by 2-isopropylmalate synthase: leuA (G163CM_28240).
2) alpha-Isopropylmalate => (2R,3S)-3-Isopropylmalate. alpha-Isopropylmalate <=> 2-Isopropylmaleate + H2O (R03968, EC 4.2.1.33). Catalysed by 3-isopropylmalate/(R)-2-methylmalate dehydratase large subunit: leuC (G163CM_28260); 3-isopropylmalate/(R)-2-methylmalate dehydratase small subunit: leuD1 (G163CM_28270). Then: (2R,3S)-3-Isopropylmalate <=> 2-Isopropylmaleate + H2O (R04001, EC 4.2.1.33). Catalysed by 3-isopropylmalate/(R)-2-methylmalate dehydratase large subunit: leuC; 3-isopropylmalate/(R)-2-methylmalate dehydratase small subunit: leuD1.
3) (2R,3S)-3-Isopropylmalate <=> 4-Methyl-2-oxopentanoate. (2R,3S)-3-Isopropylmalate + NAD+ <=> (2S)-2-Isopropyl-3-oxosuccinate + NADH + H+ (R04426, EC 1.1.1.85). Catalysed by 3-isopropylmalate dehydrogenase: leuB_2 (G163CM_28250). Then: 4-Methyl-2-oxopentanoate + CO2 <=> (2S)-2-Isopropyl-3-oxosuccinate (R01652). Non-enzymatic.

Fatty acid biosynthesis, initiation (module M00082, complete in this genome)
1) Acetyl-CoA <=> Malonyl-CoA. ATP + Acetyl-CoA + HCO3- <=> ADP + Orthophosphate + Malonyl-CoA (R00742, EC 6.4.1.2). Catalysed by acetyl-CoA carboxylase, biotin carboxylase subunit: accC (G163CM_40470); acetyl-CoA carboxylase carboxyl transferase subunit alpha: accA (G163CM_27140); acetyl-CoA carboxylase carboxyl transferase subunit beta: accD (G163CM_03270); acetyl-CoA carboxylase biotin carboxyl carrier protein: accB (G163CM_40480).
2) Malonyl-CoA <=> Malonyl-[acyl-carrier protein]. Malonyl-CoA + Acyl-carrier protein <=> CoA + Malonyl-[acyl-carrier protein] (R01626, EC 2.3.1.39). Catalysed by [acyl-carrier-protein] S-malonyltransferase: fabD_1 (G163CM_16290).
3) From the substrate of step 1: Acetyl-CoA <=> Acetyl-[acyl-carrier protein]. Reaction R01624. No gene is listed for this step.
4) Acetyl-[acyl-carrier protein] + Malonyl-[acyl-carrier protein] <=> Acetoacetyl-[acp]. Reaction R04355 (fabB, G163CM_44750, fabF_1, fabF_2), as in step 1 of module M00083.
  Alternative to steps 3-4: Acetyl-CoA + Malonyl-[acyl-carrier protein] <=> Acetoacetyl-[acp]. Acetyl-CoA + Malonyl-[acyl-carrier protein] <=> Acetoacetyl-[acp] + CoA + CO2 (R10707, EC 2.3.1.180). Catalysed by 3-oxoacyl-[acyl-carrier-protein] synthase III: fabH (G163CM_16300).

Pyruvate oxidation, pyruvate => acetyl-CoA (module M00307, complete in this genome)
1) Pyruvate + Thiamin diphosphate => 2-(alpha-Hydroxyethyl)thiamine diphosphate. Pyruvate + Thiamin diphosphate <=> 2-(alpha-Hydroxyethyl)thiamine diphosphate + CO2 (R00014, EC 1.2.4.1, 2.2.1.6). Catalysed by pyruvate dehydrogenase E1 component: aceE (G163CM_27860); acetolactate synthase I/II/III large subunit: ilvI, ilvG, ilvB_1, ilvB_2; acetolactate synthase I/III small subunit: ilvH, ilvN; acetolactate synthase II small subunit: ilvM.
2) 2-(alpha-Hydroxyethyl)thiamine diphosphate + Enzyme N6-(lipoyl)lysine <=> [Dihydrolipoyllysine-residue acetyltransferase] S-acetyldihydrolipoyllysine + Thiamin diphosphate (R03270, EC 1.2.4.1). Catalysed by pyruvate dehydrogenase E1 component: aceE.
3) [Dihydrolipoyllysine-residue acetyltransferase] S-acetyldihydrolipoyllysine => Acetyl-CoA + Enzyme N6-(dihydrolipoyl)lysine. Acetyl-CoA + Enzyme N6-(dihydrolipoyl)lysine <=> CoA + [Dihydrolipoyllysine-residue acetyltransferase] S-acetyldihydrolipoyllysine (R02569, EC 2.3.1.12). Catalysed by pyruvate dehydrogenase E2 component (dihydrolipoyllysine-residue acetyltransferase): aceF (G163CM_27850).
  Alternative to steps 1-3: Pyruvate <=> Acetyl-CoA. Pyruvate + CoA + NAD+ <=> Acetyl-CoA + CO2 + NADH + H+ (R00209, EC 1.2.1.104). Catalysed by pyruvate dehydrogenase E1 component: aceE; dihydrolipoyl dehydrogenase: lpdA; pyruvate dehydrogenase E2 component (dihydrolipoyllysine-residue acetyltransferase): aceF. Alternatively: 2 Reduced ferredoxin + Acetyl-CoA + CO2 + 2 H+ <=> 2 Oxidized ferredoxin + Pyruvate + CoA (R01196, EC 1.2.7.1). Catalysed by pyruvate-ferredoxin/flavodoxin oxidoreductase: nifJ (G163CM_14120). Alternatively: Pyruvate + CoA + Oxidized flavodoxin <=> Acetyl-CoA + CO2 + Reduced flavodoxin (R10866, EC 1.2.8.1). Catalysed by pyruvate-ferredoxin/flavodoxin oxidoreductase: nifJ.
4) Enzyme N6-(dihydrolipoyl)lysine <=> Enzyme N6-(lipoyl)lysine. Reaction R07618 (lpdA), as in step 6 of module M00009.

Glycogen biosynthesis, glucose-1P => glycogen/starch (module M00854, complete in this genome)
1) D-Glucose 1-phosphate <=> UDP-glucose. UTP + D-Glucose 1-phosphate <=> Diphosphate + UDP-glucose (R00289, EC 2.7.7.9). Catalysed by UTP--glucose-1-phosphate uridylyltransferase: galF (G163CM_05780), galU (G163CM_09430).
2) UDP-glucose <=> Amylose. Reaction R00292. No gene is listed for this step.
3) From the substrate of step 1: D-Glucose 1-phosphate <=> ADP-glucose. ATP + D-Glucose 1-phosphate <=> Diphosphate + ADP-glucose (R00948, EC 2.7.7.27). Catalysed by glucose-1-phosphate adenylyltransferase: glgC (G163CM_38920).
4) ADP-glucose <=> Amylose. ADP-glucose + Amylose <=> ADP + Amylose (R02421, EC 2.4.1.21). Catalysed by starch synthase: glgA (G163CM_38930).
5) Amylose <=> Starch (R02110, EC 2.4.1.18). Catalysed by 1,4-alpha-glucan branching enzyme: glgB (G163CM_38900).

Lipoic acid biosynthesis, plants and bacteria, octanoyl-ACP => dihydrolipoyl-E2/H (module M00881, complete in this genome)
1) Octanoyl-[acp] <=> [Lipoyl-carrier protein E2]-N6-octanoyl-L-lysine. Octanoyl-[acp] + Lipoyl-carrier protein E2 <=> [Lipoyl-carrier protein E2]-N6-octanoyl-L-lysine + Acyl-carrier protein (R12427, EC 2.3.1.181). Catalysed by lipoyl(octanoyl) transferase: lipB (G163CM_22100).
2) [Lipoyl-carrier protein E2]-N6-octanoyl-L-lysine <=> Enzyme N6-(dihydrolipoyl)lysine. [Lipoyl-carrier protein E2]-N6-octanoyl-L-lysine + [Fe-S] cluster scaffold protein carrying a [4Fe-4S]2+ cluster + 2 S-Adenosyl-L-methionine + 2 Reduced [2Fe-2S] ferredoxin + 8 H+ <=> Enzyme N6-(dihydrolipoyl)lysine + [Fe-S] cluster scaffold protein + 2 Hydrogen sulfide + 4 Fe2+ + 2 L-Methionine + 2 5'-Deoxyadenosine + 2 Oxidized [2Fe-2S] ferredoxin (R12423, EC 2.8.1.8). Catalysed by lipoyl synthase: lipA (G163CM_22120).
3) From the substrate of step 1: Octanoyl-[acp] <=> [Glycine cleavage system H]-N6-octanoyl-L-lysine. Octanoyl-[acp] + Glycine cleavage system H <=> [Glycine cleavage system H]-N6-octanoyl-L-lysine + Acyl-carrier protein (R12428, EC 2.3.1.181). Catalysed by lipoyl(octanoyl) transferase: lipB.
4) [Glycine cleavage system H]-N6-octanoyl-L-lysine <=> Dihydrolipoylprotein. [Glycine cleavage system H]-N6-octanoyl-L-lysine + [Fe-S] cluster scaffold protein carrying a [4Fe-4S]2+ cluster + 2 S-Adenosyl-L-methionine + 2 Reduced [2Fe-2S] ferredoxin + 8 H+ <=> Dihydrolipoylprotein + [Fe-S] cluster scaffold protein + 2 Hydrogen sulfide + 4 Fe2+ + 2 L-Methionine + 2 5'-Deoxyadenosine + 2 Oxidized [2Fe-2S] ferredoxin (R12424, EC 2.8.1.8). Catalysed by lipoyl synthase: lipA.

Thiamine salvage pathway, HMP/HET => TMP (module M00899, complete in this genome)
1) 5-(2-Hydroxyethyl)-4-methylthiazole <=> 4-Methyl-5-(2-phosphooxyethyl)thiazole. ATP + 5-(2-Hydroxyethyl)-4-methylthiazole <=> ADP + 4-Methyl-5-(2-phosphooxyethyl)thiazole (R04448, EC 2.7.1.50). Catalysed by hydroxyethylthiazole kinase: thiM (G163CM_05230).
2) New starting compound: 4-Amino-5-hydroxymethyl-2-methylpyrimidine <=> 4-Amino-2-methyl-5-(phosphooxymethyl)pyrimidine. ATP + 4-Amino-5-hydroxymethyl-2-methylpyrimidine <=> ADP + 4-Amino-2-methyl-5-(phosphooxymethyl)pyrimidine (R03471, EC 2.7.1.49). Catalysed by hydroxymethylpyrimidine/phosphomethylpyrimidine kinase: thiD.
3) 4-Amino-2-methyl-5-(phosphooxymethyl)pyrimidine <=> 4-Amino-5-hydroxymethyl-2-methylpyrimidine diphosphate. Reaction R04509 (thiD), as in step 7 of module M00127.
4) 4-Amino-5-hydroxymethyl-2-methylpyrimidine diphosphate + 4-Methyl-5-(2-phosphooxyethyl)thiazole <=> Thiamin monophosphate. 4-Amino-5-hydroxymethyl-2-methylpyrimidine diphosphate + 4-Methyl-5-(2-phosphooxyethyl)thiazole <=> Diphosphate + Thiamin monophosphate (R03223, EC 2.5.1.3). Catalysed by thiamine-phosphate pyrophosphorylase: thiE.

dTDP-D-Fuc4NAc biosynthesis, Glc-1P => dTDP-D-Fuc4NAc (module M01025, complete in this genome)
1) D-Glucose 1-phosphate <=> dTDP-glucose. dTTP + D-Glucose 1-phosphate <=> Diphosphate + dTDP-glucose (R02328, EC 2.7.7.24). Catalysed by glucose-1-phosphate thymidylyltransferase: rffH (G163CM_34220).
2) dTDP-glucose <=> dTDP-4-oxo-6-deoxy-D-glucose. dTDP-glucose <=> dTDP-4-oxo-6-deoxy-D-glucose + H2O (R06513, EC 4.2.1.46). Catalysed by dTDP-glucose 4,6-dehydratase: rffG (G163CM_34230).
